A KEGG organism pathway
Organism: Methanosarcina mazei S-6 (Prokaryotes > Archaea > Methanobacteriota > Methanosarcina)
Genes are placed on KEGG's reference pathway by orthology. The organism may not use every step.

Reaction sequence 1
Step 1: Phosphoenolpyruvate + CO2 => Oxaloacetate. Orthophosphate + Oxaloacetate <=> H2O + Phosphoenolpyruvate + CO2 (R00345, EC 4.1.1.31). Catalysed by phosphoenolpyruvate carboxylase: MSMAS_1474.
Step 2: Oxaloacetate => (S)-Malate. (S)-Malate + NAD+ <=> Oxaloacetate + NADH + H+ (R00342, EC 1.1.1.37). Catalysed by malate dehydrogenase: MSMAS_2716.

Reaction sequence 2 (genes listed for only part of it)
Step 1: CO2 + D-Ribulose 1,5-bisphosphate => 3-Phospho-D-glycerate. D-Ribulose 1,5-bisphosphate + CO2 + H2O <=> 2 3-Phospho-D-glycerate (R00024, EC 4.1.1.39). Catalysed by ribulose-bisphosphate carboxylase large chain: MSMAS_0064.
Step 2: 3-Phospho-D-glycerate => 3-Phospho-D-glyceroyl phosphate. ATP + 3-Phospho-D-glycerate <=> ADP + 3-Phospho-D-glyceroyl phosphate (R01512, EC 2.7.2.3). Catalysed by phosphoglycerate kinase: MSMAS_0820.
Step 3: 3-Phospho-D-glyceroyl phosphate => D-Glyceraldehyde 3-phosphate. D-Glyceraldehyde 3-phosphate + Orthophosphate + NAD+ <=> 3-Phospho-D-glyceroyl phosphate + NADH + H+ (R01061, EC 1.2.1.59). Catalysed by glyceraldehyde-3-phosphate dehydrogenase (NAD(P)+) (phosphorylating): MSMAS_1945. Alternatively: D-Glyceraldehyde 3-phosphate + Orthophosphate + NADP+ <=> 3-Phospho-D-glyceroyl phosphate + NADPH + H+ (R01063, EC 1.2.1.59). Catalysed by glyceraldehyde-3-phosphate dehydrogenase (NAD(P)+) (phosphorylating): MSMAS_1945.
Step 4: D-Glyceraldehyde 3-phosphate <=> Glycerone phosphate (R01015, EC 5.3.1.1). Catalysed by triosephosphate isomerase (TIM): MSMAS_0038.
Step 5: D-Glyceraldehyde 3-phosphate + Glycerone phosphate => D-Fructose 1,6-bisphosphate. Reaction R01068. No gene is listed for this step.
Step 6: D-Fructose 1,6-bisphosphate => D-Fructose 6-phosphate. D-Fructose 1,6-bisphosphate + H2O <=> D-Fructose 6-phosphate + Orthophosphate (R00762, EC 3.1.3.11). Catalysed by fructose-1,6-bisphosphatase II: MSMAS_2508.
Step 7: D-Fructose 6-phosphate + D-Glyceraldehyde 3-phosphate => D-Erythrose 4-phosphate + D-Xylulose 5-phosphate. Reaction R01067. No gene is listed for this step.
Step 8: D-Erythrose 4-phosphate + Glycerone phosphate => Sedoheptulose 1,7-bisphosphate. Reaction R01829. No gene is listed for this step.
Step 9: From the product of step 7: D-Erythrose 4-phosphate + D-Fructose 6-phosphate => Sedoheptulose 7-phosphate + D-Glyceraldehyde 3-phosphate. Reaction R08575. No gene is listed for this step.
Step 10: From the product of step 8: Sedoheptulose 1,7-bisphosphate => Sedoheptulose 7-phosphate. Reaction R01845. No gene is listed for this step.
Step 11: Sedoheptulose 7-phosphate + D-Glyceraldehyde 3-phosphate => D-Ribose 5-phosphate + D-Xylulose 5-phosphate. Reaction R01641. No gene is listed for this step.
Step 12: D-Ribose 5-phosphate <=> D-Ribulose 5-phosphate (R01056, EC 5.3.1.6). Catalysed by ribose 5-phosphate isomerase A: MSMAS_1256.
Step 13: From the product of step 11: D-Xylulose 5-phosphate => D-Ribulose 5-phosphate. Reaction R01529. No gene is listed for this step.
Step 14: D-Ribulose 5-phosphate => D-Ribulose 1,5-bisphosphate. Reaction R01523. No gene is listed for this step.

Further reactions
  Pyruvate => Phosphoenolpyruvate. ATP + Pyruvate + Orthophosphate <=> AMP + Phosphoenolpyruvate + Diphosphate (R00206, EC 2.7.9.1). Catalysed by pyruvate, orthophosphate dikinase: MSMAS_2910.

This pathway is Carbon fixation in photosynthetic organisms - Methanosarcina mazei S-6.
KEGG pathway mmj00710
Class: Metabolism > Energy metabolism

Modules complete in this genome
  CAM (Crassulacean acid metabolism), dark (M00168)
